One subsystem of filtered-Reactions.tbl (DriesClose/Validation-PaRMMoSaHN), a genome-scale metabolic model of an organism or community that the file does not name: 24 reactions and 3 genes.

- CoA + 3-Oxoadipyl-CoA => Acetyl-CoA + Succinyl-CoA in the cytosol. Succinyl-CoA:acetyl-CoA C-acyltransferase (EC 2.3.1.9, 2.3.1.16), encoded by HFBJIN_02335 or HFBJIN_18645.
- Acetyl-CoA + Propionyl-CoA <=> CoA + 2-Methylacetoacetyl-CoA in the cytosol. acetyl-CoA:propanoyl-CoA 2-C-acetyltransferase (EC 2.3.1.9, 2.3.1.16), encoded by HFBJIN_02335 or HFBJIN_18645.
- Acetyl-CoA + Butyryl-CoA <=> CoA + 3-Oxohexanoyl-CoA in the cytosol. butanoyl-CoA:acetyl-CoA C-butanoyltransferase (EC 2.3.1.9, 2.3.1.16), encoded by HFBJIN_02335 or HFBJIN_18645.
- Acetyl-CoA + Octanoyl-CoA <=> CoA + 3-Oxodecanoyl-CoA in the cytosol. Octanoyl-CoA:acetyl-CoA C-acyltransferase (EC 2.3.1.9, 2.3.1.16), encoded by HFBJIN_02335 or HFBJIN_18645.
- Acetyl-CoA + Myristoyl-CoA <=> CoA + 3-Oxopalmitoyl-CoA in the cytosol. myristoyl-CoA:acetylCoA C-myristoyltransferase (EC 2.3.1.9, 2.3.1.16), encoded by HFBJIN_02335 or HFBJIN_18645.
- Acetyl-CoA + Decanoyl-CoA <=> CoA + 3-Oxododecanoyl-CoA in the cytosol. Decanoyl-CoA:acetyl-CoA C-acyltransferase (EC 2.3.1.9, 2.3.1.16), encoded by HFBJIN_02335 or HFBJIN_18645.
- Acetyl-CoA + Hexanoyl-CoA <=> CoA + 3-Oxooctanoyl-CoA in the cytosol. Hexanoyl-CoA:acetyl-CoA C-acyltransferase (EC 2.3.1.9, 2.3.1.16), encoded by HFBJIN_02335 or HFBJIN_18645.
- CoA + Benzoyl acetyl-CoA <=> H+ + Acetyl-CoA + Benzoyl-CoA in the cytosol. rxn03796 (EC 2.3.1.9, 2.3.1.16), encoded by HFBJIN_02335 or HFBJIN_18645.
- Acetyl-CoA + Acyl-CoA <=> CoA + 3-Oxoacyl-CoA in the cytosol. Acyl-CoA:acetyl-CoA C-acyltransferase (EC 2.3.1.9, 2.3.1.16), encoded by HFBJIN_02335 or HFBJIN_18645.
- Acetyl-CoA + Lauroyl-CoA <=> CoA + 3-Oxotetradecanoyl-CoA in the cytosol. Lauroyl-CoA:acetyl-CoA C-acyltransferase (EC 2.3.1.9, 2.3.1.16), encoded by HFBJIN_02335 or HFBJIN_18645.
- Acetyl-CoA + OPC6-CoA <=> CoA + 3-Oxo-OPC8-CoA in the cytosol. rxn07681 (EC 2.3.1.9, 2.3.1.16), encoded by HFBJIN_02335 or HFBJIN_18645.
- Acetyl-CoA + OPC4-CoA <=> CoA + 3-Oxo-OPC6-CoA in the cytosol. rxn07685 (EC 2.3.1.9, 2.3.1.16), encoded by HFBJIN_02335 or HFBJIN_18645.
- Acetyl-CoA + (+)-7-Isojasmonic acid CoA <=> CoA + 3-Oxo-OPC4-CoA in the cytosol. rxn07689 (EC 2.3.1.9, 2.3.1.16), encoded by HFBJIN_02335 or HFBJIN_18645.
- Acetyl-CoA + (4Z,7Z,10Z,13Z,16Z,19Z)-Docosahexaenoyl-CoA <=> CoA + (6Z,9Z,12Z,15Z,18Z,21Z)-3-Oxotetracosahexa-6,9,12,15,18,21-enoyl-CoA in the cytosol. rxn07727 (EC 2.3.1.9, 2.3.1.16), encoded by HFBJIN_02335 or HFBJIN_18645.
- Acetyl-CoA + (4Z,7Z,10Z,13Z,16Z)-Docosapentaenoyl-CoA <=> CoA + (6Z,9Z,12Z,15Z,18Z)-3-Oxotetracosapenta-6,9,12,15,18-enoyl-CoA in the cytosol. rxn07743 (EC 2.3.1.9, 2.3.1.16), encoded by HFBJIN_02335 or HFBJIN_18645.
- CoA + 7-Methyl-3-oxo-6-octenoyl-CoA <=> Acetyl-CoA + 5-Methylhex-4-enoyl-CoA in the cytosol. 7-methyl-3-oxo-6-octenoyl-CoA:acetyl-CoA C-acyltransferase (EC 2.3.1.9, 2.3.1.16), encoded by HFBJIN_02335 or HFBJIN_18645.
- CoA + 5-Methyl-3-oxo-4-hexenoyl-CoA <=> H+ + Acetyl-CoA + Dimethylacryloyl-CoA in the cytosol. 3-methylcrotonyl-CoA:acetyl-CoA C-acyltransferase (EC 2.3.1.9, 2.3.1.16), encoded by HFBJIN_02335 or HFBJIN_18645.
- CoA + 3alpha,7alpha-Dihydroxy-5beta-24-oxocholestanoyl-CoA => Propionyl-CoA + Chenodeoxyglycocholoyl-CoA in the cytosol. acetyl-CoA C-acyltransferase, putative / 3-ketoacyl-CoA thiolase, putative (EC 2.3.1.9, 2.3.1.16), encoded by HFBJIN_02335 or HFBJIN_18645.
- CoA + 3-Oxostearoyl-CoA => H+ + Acetyl-CoA + Palmitoyl-CoA in the cytosol. 3-ketoacyl-CoA thiolase (EC 2.3.1.9, 2.3.1.16), encoded by HFBJIN_02335 or HFBJIN_18645.
- O2 + Palmitoyl-CoA => H2O2 + (2E)-Hexadecenoyl-CoA in the cytosol. acyl-CoA oxidase (hexadecanoyl-CoA), peroxisomal (EC 1.3.3.6), encoded by HFBJIN_02665.
- H+ + O2 + strcoa => H2O2 + (2E)-Octadecenoyl-CoA in the cytosol. acyl-CoA oxidase (octadecanoyl-CoA), peroxisomal (EC 1.3.3.6), encoded by HFBJIN_02665.
- O2 + Myristoyl-CoA => H2O2 + (2E)-Tetradecenoyl-CoA in the cytosol. acyl-CoA oxidase (EC 1.3.3.6), encoded by HFBJIN_02665.
- O2 + Lauroyl-CoA => H2O2 + (2E)-Dodecenoyl-CoA in the cytosol. acyl-CoA oxidase (dodecanoyl-CoA), peroxisomal (EC 1.3.3.6), encoded by HFBJIN_02665.
- O2 + Decanoyl-CoA => H2O2 + (2E)-Decenoyl-CoA in the cytosol. acyl-CoA oxidase (decanoyl-CoA), peroxisomal (EC 1.3.3.6), encoded by HFBJIN_02665.

Genes: HFBJIN_02335, HFBJIN_18645, HFBJIN_02665

Subsystem: docosahexaenoate biosynthesis III (6-desaturase, mammals)